Carotenoid biosynthesis in Erythrobacter litoralis (strain HTCC2594)
Subsystem of Path2Models BMID000000141176, a genome-scale metabolic model of Erythrobacter litoralis (strain HTCC2594). It holds 31 reactions and 9 genes.
The model assigns no subsystems; reactions are grouped by the KEGG pathway of their KEGG reaction, so a group may be only a fragment of its pathway. Arrows are two-way because the pipeline did not curate directions.

1. alpha-cryptoxanthin,NADH:oxygen 3-oxidoreductase, EC 1.14.13.129
   H2O + lutein + NAD(+) <=> H(+) + NADH(2-) + alpha-cryptoxanthin + dioxygen  (intracellular)
   Genes: ELI_03325

2. echinenone,NADH:oxygen 3'-oxidoreductase, EC 1.14.13.129
   H2O + 3'-hydroxyechinenone + NAD(+) <=> H(+) + NADH(2-) + echinenone + dioxygen  (intracellular)
   Genes: ELI_03325

3. echinenone,NADH:oxygen 3-oxidoreductase, EC 1.14.13.129
   H2O + 3-hydroxyechinenone + NAD(+) <=> H(+) + NADH(2-) + echinenone + dioxygen  (intracellular)
   Genes: ELI_03325

4. R07563
   canthaxanthin <=> echinenone  (intracellular)
   Genes: ELI_03320

5. R05345
   all-trans-beta-carotene <=> echinenone  (intracellular)
   Genes: ELI_03320

6. canthaxanthin,NADH:oxygen 3-oxidoreductase, EC 1.14.13.129
   H2O + adonirubin + NAD(+) <=> H(+) + NADH(2-) + canthaxanthin + dioxygen  (intracellular)
   Genes: ELI_03325

7. phoenicoxanthin,NADH:oxygen 3'-oxidoreductase, EC 1.14.13.129
   H2O + astaxanthin + NAD(+) <=> H(+) + NADH(2-) + adonirubin + dioxygen  (intracellular)
   Genes: ELI_03325

8. R07567
   adonirubin <=> 3-hydroxyechinenone  (intracellular)
   Genes: ELI_03320

9. 3-hydroxyechinenone,NADH:oxygen 3'-oxidoreductase, EC 1.14.13.129
   H2O + adonixanthin + NAD(+) <=> H(+) + NADH(2-) + dioxygen + 3-hydroxyechinenone  (intracellular)
   Genes: ELI_03325

10. R07565
   beta-cryptoxanthin <=> 3-hydroxyechinenone  (intracellular)
   Genes: ELI_03320

11. 3'-hydroxyechinenone,NADH:oxygen 3-oxidoreductase, EC 1.14.13.129
   H2O + adonixanthin + NAD(+) <=> H(+) + NADH(2-) + 3'-hydroxyechinenone + dioxygen  (intracellular)
   Genes: ELI_03325

12. R07564
   beta-cryptoxanthin <=> 3'-hydroxyechinenone  (intracellular)
   Genes: ELI_03320

13. R07566
   adonirubin <=> 3'-hydroxyechinenone  (intracellular)
   Genes: ELI_03320

14. beta-cryptoxanthin,NADH:oxygen 3'-oxidoreductase, EC 1.14.13.129
   H2O + zeaxanthin + NAD(+) <=> H(+) + NADH(2-) + beta-cryptoxanthin + dioxygen  (intracellular)
   Genes: ELI_03325 or MetaCyc_GHLE_529_MONOMER or MetaCyc_GHLE_681_MONOMER

15. beta-carotene,NADH:oxygen 3-oxidoreductase, EC 1.14.13.129
   beta-cryptoxanthin + H2O + NAD(+) <=> H(+) + NADH(2-) + dioxygen + all-trans-beta-carotene  (intracellular)
   Genes: ELI_03325

16. carotenoid beta-end group lyase (decyclizing), EC 5.5.1.19
   all-trans-beta-carotene <=> gamma-carotene  (intracellular)
   Genes: ELI_09880

17. carotenoid beta-end group lyase (decyclizing), EC 5.5.1.19
   lycopene <=> gamma-carotene  (intracellular)
   Genes: ELI_09880

18. alpha-carotene,NADH:oxygen 3-oxidoreductase, EC 1.14.13.129
   H2O + NAD(+) + zeinoxanthin <=> H(+) + NADH(2-) + alpha-carotene + dioxygen  (intracellular)
   Genes: ELI_03325

19. carotenoid beta-end group lyase (decyclizing), EC 5.5.1.-, 5.5.1.19
   delta-carotene <=> alpha-carotene  (intracellular)
   Genes: ELI_09880

20. Neurosporene, hydrogen-donor:oxygen oxidoreductase, EC 1.3.5.6, 1.3.99.26, 1.3.99.30, 1.3.99.31
   2 H2O + lycopene + an oxidized electron acceptor <=> AH2 + dioxygen + neurosporene  (intracellular)
   Genes: ELI_09885

21. 15-cis-phytoene:acceptor oxidoreductase, EC 1.3.99.-, 1.3.99.28, 1.3.99.29, 1.3.99.30, 1.3.99.31
   15-cis-phytoene + an oxidized electron acceptor <=> all-trans-phytofluene + AH2  (intracellular)
   Genes: ELI_09885

22. 15-cis-phytoene:acceptor oxidoreductase, EC 1.3.5.5, 1.3.99.-, 1.3.99.28, 1.3.99.29, 1.3.99.30, 1.3.99.31
   all-trans-zeta-carotene + AH2 <=> all-trans-phytofluene + an oxidized electron acceptor  (intracellular)
   Genes: ELI_09885

23. zeta-Carotene, hydrogen-donor:oxygen oxidoreductase, EC 1.3.5.6, 1.3.99.26, 1.3.99.28, 1.3.99.30, 1.3.99.31
   2 H2O + an oxidized electron acceptor + neurosporene <=> all-trans-zeta-carotene + AH2 + dioxygen  (intracellular)
   Genes: ELI_09885

24. carotenoid beta-end group lyase (decyclizing), EC 5.5.1.-, 5.5.1.19
   neurosporene <=> beta-zeacarotene  (intracellular)
   Genes: ELI_09880

25. carotenoid beta-end group lyase (decyclizing), EC 5.5.1.19
   beta-zeacarotene <=> 7,8-Dihydro-beta-carotene  (intracellular)
   Genes: ELI_09880

26. R07571
   zeaxanthin <=> adonixanthin  (intracellular)
   Genes: ELI_03320

27. R07573
   astaxanthin <=> adonixanthin  (intracellular)
   Genes: ELI_03320

28. R07557
   (3S,2'S)-4-Ketomyxol 2'-alpha-L-fucoside <=> myxol-2' fucoside  (intracellular)
   Genes: ELI_03320

29. Geranylgeranyl-diphosphate:geranylgeranyl-diphosphate geranylgeranyltransferase, EC 2.5.1.32, 2.5.1.99
   2 Geranylgeranyl diphosphate <=> diphosphate(3-) + (1R,2R,3R)-prephytoene diphosphate  (intracellular)
   Genes: ELI_06365 or ELI_09895

30. prephytoene diphosphate:geranylgeranyl-diphosphate geranylgeranyltransferase, EC 2.5.1.32
   diphosphate(3-) + 15-cis-phytoene <=> (1R,2R,3R)-prephytoene diphosphate  (intracellular)
   Genes: ELI_06365 or ELI_09895

31. prephytoene diphosphate:geranylgeranyl-diphosphate geranylgeranyltransferase, EC 2.5.1.32, 2.5.1.99
   diphosphate(3-) + all-trans-phytoene <=> (1R,2R,3R)-prephytoene diphosphate  (intracellular)
   Genes: ELI_06365 or ELI_09895 or MetaCyc_GHLE_2013_MONOMER

Genes: ELI_09880, ELI_03325, ELI_03320, MetaCyc_GHLE_529_MONOMER, MetaCyc_GHLE_681_MONOMER, ELI_06365, ELI_09895, MetaCyc_GHLE_2013_MONOMER, ELI_09885